Pathway: Fatty acid metabolism - Fodinisporobacter ferrooxydans
KEGG pathway ffe01212
Organism: Fodinisporobacter ferrooxydans (Prokaryotes > Bacteria > Bacilli > Fodinisporobacter)
Derived from the reference map by orthology, which does not show that the pathway is active here.
Only part of this genome's gene assignments is listed here.
Class: Pathway map

Fatty acid biosynthesis, elongation (module M00083, complete in this genome):
1. Acetyl-[acyl-carrier protein] + Malonyl-[acyl-carrier protein] => Acetoacetyl-[acp]. Acetyl-[acyl-carrier protein] + Malonyl-[acyl-carrier protein] <=> Acetoacetyl-[acp] + CO2 + Acyl-carrier protein (R04355, EC 2.3.1.179). Catalysed by 3-oxoacyl-[acyl-carrier-protein] synthase II: fabF (LSG31_15065).
2. Acetoacetyl-[acp] => (3R)-3-Hydroxybutanoyl-[acyl-carrier protein]. (3R)-3-Hydroxybutanoyl-[acyl-carrier protein] + NADP+ <=> Acetoacetyl-[acp] + NADPH + H+ (R04533, EC 1.1.1.100). Catalysed by 3-oxoacyl-[acyl-carrier protein] reductase: LSG31_13805, fabG (LSG31_13875).
3. (3R)-3-Hydroxybutanoyl-[acyl-carrier protein] => But-2-enoyl-[acyl-carrier protein]. (3R)-3-Hydroxybutanoyl-[acyl-carrier protein] <=> But-2-enoyl-[acyl-carrier protein] + H2O (R04428, EC 4.2.1.59). Catalysed by 3-hydroxyacyl-[acyl-carrier-protein] dehydratase: fabZ (LSG31_04525).
4. But-2-enoyl-[acyl-carrier protein] => Butyryl-[acp]. Butyryl-[acp] + NAD+ <=> But-2-enoyl-[acyl-carrier protein] + NADH + H+ (R04429, EC 1.3.1.9). Catalysed by enoyl-[acyl-carrier protein] reductase I: fabI (LSG31_22390). Alternatively: Butyryl-[acp] + NADP+ <=> But-2-enoyl-[acyl-carrier protein] + NADPH + H+ (R04430, EC 1.3.1.10, 1.3.1.104). Catalysed by enoyl-[acyl-carrier protein] reductase I: fabI; enoyl-[acyl-carrier protein] reductase III: fabL (LSG31_00875).
5. Butyryl-[acp] + Malonyl-[acyl-carrier protein] => 3-Oxohexanoyl-[acp]. Butyryl-[acp] + Malonyl-[acyl-carrier protein] <=> 3-Oxohexanoyl-[acp] + CO2 + Acyl-carrier protein (R04952, EC 2.3.1.179). Catalysed by 3-oxoacyl-[acyl-carrier-protein] synthase II: fabF.
6. 3-Oxohexanoyl-[acp] => (3R)-3-Hydroxyhexanoyl-[acyl-carrier protein]. (3R)-3-Hydroxyhexanoyl-[acyl-carrier protein] + NADP+ <=> 3-Oxohexanoyl-[acp] + NADPH + H+ (R04953, EC 1.1.1.100). Catalysed by 3-oxoacyl-[acyl-carrier protein] reductase: LSG31_13805, fabG.
7. (3R)-3-Hydroxyhexanoyl-[acyl-carrier protein] => trans-Hex-2-enoyl-[acp]. (3R)-3-Hydroxyhexanoyl-[acyl-carrier protein] <=> trans-Hex-2-enoyl-[acp] + H2O (R04954, EC 4.2.1.59). Catalysed by 3-hydroxyacyl-[acyl-carrier-protein] dehydratase: fabZ.
8. trans-Hex-2-enoyl-[acp] => Hexanoyl-[acp]. Hexanoyl-[acp] + NAD+ <=> trans-Hex-2-enoyl-[acp] + NADH + H+ (R04955, EC 1.3.1.9). Catalysed by enoyl-[acyl-carrier protein] reductase I: fabI. Alternatively: Hexanoyl-[acp] + NADP+ <=> trans-Hex-2-enoyl-[acp] + NADPH + H+ (R04956, EC 1.3.1.10, 1.3.1.104). Catalysed by enoyl-[acyl-carrier protein] reductase I: fabI; enoyl-[acyl-carrier protein] reductase III: fabL.
9. Hexanoyl-[acp] + Malonyl-[acyl-carrier protein] => 3-Oxooctanoyl-[acp]. Hexanoyl-[acp] + Malonyl-[acyl-carrier protein] <=> 3-Oxooctanoyl-[acp] + CO2 + Acyl-carrier protein (R04957, EC 2.3.1.179). Catalysed by 3-oxoacyl-[acyl-carrier-protein] synthase II: fabF.
10. 3-Oxooctanoyl-[acp] => (3R)-3-Hydroxyoctanoyl-[acyl-carrier protein]. (3R)-3-Hydroxyoctanoyl-[acyl-carrier protein] + NADP+ <=> 3-Oxooctanoyl-[acp] + NADPH + H+ (R04536, EC 1.1.1.100). Catalysed by 3-oxoacyl-[acyl-carrier protein] reductase: LSG31_13805, fabG.
11. (3R)-3-Hydroxyoctanoyl-[acyl-carrier protein] => trans-Oct-2-enoyl-[acp]. (3R)-3-Hydroxyoctanoyl-[acyl-carrier protein] <=> trans-Oct-2-enoyl-[acp] + H2O (R04537, EC 4.2.1.59). Catalysed by 3-hydroxyacyl-[acyl-carrier-protein] dehydratase: fabZ.
12. trans-Oct-2-enoyl-[acp] => Octanoyl-[acp]. Octanoyl-[acp] + NAD+ <=> trans-Oct-2-enoyl-[acp] + NADH + H+ (R04958, EC 1.3.1.9). Catalysed by enoyl-[acyl-carrier protein] reductase I: fabI. Alternatively: Octanoyl-[acp] + NADP+ <=> trans-Oct-2-enoyl-[acp] + NADPH + H+ (R04959, EC 1.3.1.10, 1.3.1.104). Catalysed by enoyl-[acyl-carrier protein] reductase I: fabI; enoyl-[acyl-carrier protein] reductase III: fabL.
13. Octanoyl-[acp] + Malonyl-[acyl-carrier protein] => 3-Oxodecanoyl-[acp]. Octanoyl-[acp] + Malonyl-[acyl-carrier protein] <=> 3-Oxodecanoyl-[acp] + CO2 + Acyl-carrier protein (R04960, EC 2.3.1.179). Catalysed by 3-oxoacyl-[acyl-carrier-protein] synthase II: fabF.
14. 3-Oxodecanoyl-[acp] => (3R)-3-Hydroxydecanoyl-[acyl-carrier protein]. (3R)-3-Hydroxydecanoyl-[acyl-carrier protein] + NADP+ <=> 3-Oxodecanoyl-[acp] + NADPH (R04534, EC 1.1.1.100). Catalysed by 3-oxoacyl-[acyl-carrier protein] reductase: LSG31_13805, fabG.
15. (3R)-3-Hydroxydecanoyl-[acyl-carrier protein] => trans-Dec-2-enoyl-[acp]. (3R)-3-Hydroxydecanoyl-[acyl-carrier protein] <=> trans-Dec-2-enoyl-[acp] + H2O (R04535, EC 4.2.1.59). Catalysed by 3-hydroxyacyl-[acyl-carrier-protein] dehydratase: fabZ.
16. trans-Dec-2-enoyl-[acp] => Decanoyl-[acp]. Decanoyl-[acp] + NAD+ <=> trans-Dec-2-enoyl-[acp] + NADH + H+ (R04961, EC 1.3.1.9). Catalysed by enoyl-[acyl-carrier protein] reductase I: fabI. Alternatively: Decanoyl-[acp] + NADP+ <=> trans-Dec-2-enoyl-[acp] + NADPH + H+ (R04962, EC 1.3.1.10, 1.3.1.104). Catalysed by enoyl-[acyl-carrier protein] reductase I: fabI; enoyl-[acyl-carrier protein] reductase III: fabL.
17. Decanoyl-[acp] + Malonyl-[acyl-carrier protein] => 3-Oxododecanoyl-[acp]. Decanoyl-[acp] + Malonyl-[acyl-carrier protein] <=> 3-Oxododecanoyl-[acp] + CO2 + Acyl-carrier protein (R04963, EC 2.3.1.179). Catalysed by 3-oxoacyl-[acyl-carrier-protein] synthase II: fabF.
18. 3-Oxododecanoyl-[acp] => (3R)-3-Hydroxydodecanoyl-[acyl-carrier protein]. (3R)-3-Hydroxydodecanoyl-[acyl-carrier protein] + NADP+ <=> 3-Oxododecanoyl-[acp] + NADPH + H+ (R04964, EC 1.1.1.100). Catalysed by 3-oxoacyl-[acyl-carrier protein] reductase: LSG31_13805, fabG.
19. (3R)-3-Hydroxydodecanoyl-[acyl-carrier protein] => trans-Dodec-2-enoyl-[acp]. (3R)-3-Hydroxydodecanoyl-[acyl-carrier protein] <=> trans-Dodec-2-enoyl-[acp] + H2O (R04965, EC 4.2.1.59). Catalysed by 3-hydroxyacyl-[acyl-carrier-protein] dehydratase: fabZ.
20. trans-Dodec-2-enoyl-[acp] => Dodecanoyl-[acyl-carrier protein]. Dodecanoyl-[acyl-carrier protein] + NAD+ <=> trans-Dodec-2-enoyl-[acp] + NADH + H+ (R04724, EC 1.3.1.9). Catalysed by enoyl-[acyl-carrier protein] reductase I: fabI. Alternatively: Dodecanoyl-[acyl-carrier protein] + NADP+ <=> trans-Dodec-2-enoyl-[acp] + NADPH + H+ (R04725, EC 1.3.1.10, 1.3.1.104). Catalysed by enoyl-[acyl-carrier protein] reductase I: fabI; enoyl-[acyl-carrier protein] reductase III: fabL.
21. Dodecanoyl-[acyl-carrier protein] + Malonyl-[acyl-carrier protein] => 3-Oxotetradecanoyl-[acp]. Dodecanoyl-[acyl-carrier protein] + Malonyl-[acyl-carrier protein] <=> 3-Oxotetradecanoyl-[acp] + CO2 + Acyl-carrier protein (R04726, EC 2.3.1.179). Catalysed by 3-oxoacyl-[acyl-carrier-protein] synthase II: fabF.
22. 3-Oxotetradecanoyl-[acp] => (3R)-3-Hydroxytetradecanoyl-[acyl-carrier protein]. (3R)-3-Hydroxytetradecanoyl-[acyl-carrier protein] + NADP+ <=> 3-Oxotetradecanoyl-[acp] + NADPH + H+ (R04566, EC 1.1.1.100). Catalysed by 3-oxoacyl-[acyl-carrier protein] reductase: LSG31_13805, fabG.
23. (3R)-3-Hydroxytetradecanoyl-[acyl-carrier protein] => trans-Tetradec-2-enoyl-[acp]. (3R)-3-Hydroxytetradecanoyl-[acyl-carrier protein] <=> trans-Tetradec-2-enoyl-[acp] + H2O (R04568, EC 4.2.1.59). Catalysed by 3-hydroxyacyl-[acyl-carrier-protein] dehydratase: fabZ.
24. trans-Tetradec-2-enoyl-[acp] => Tetradecanoyl-[acp]. Tetradecanoyl-[acp] + NAD+ <=> trans-Tetradec-2-enoyl-[acp] + NADH + H+ (R04966, EC 1.3.1.9). Catalysed by enoyl-[acyl-carrier protein] reductase I: fabI. Alternatively: Tetradecanoyl-[acp] + NADP+ <=> trans-Tetradec-2-enoyl-[acp] + NADPH + H+ (R04967, EC 1.3.1.10, 1.3.1.104). Catalysed by enoyl-[acyl-carrier protein] reductase I: fabI; enoyl-[acyl-carrier protein] reductase III: fabL.
25. Tetradecanoyl-[acp] + Malonyl-[acyl-carrier protein] => 3-Oxohexadecanoyl-[acp]. Tetradecanoyl-[acp] + Malonyl-[acyl-carrier protein] <=> 3-Oxohexadecanoyl-[acp] + CO2 + Acyl-carrier protein (R04968, EC 2.3.1.179). Catalysed by 3-oxoacyl-[acyl-carrier-protein] synthase II: fabF.
26. 3-Oxohexadecanoyl-[acp] => (3R)-3-Hydroxypalmitoyl-[acyl-carrier protein]. (3R)-3-Hydroxypalmitoyl-[acyl-carrier protein] + NADP+ <=> 3-Oxohexadecanoyl-[acp] + NADPH + H+ (R04543, EC 1.1.1.100). Catalysed by 3-oxoacyl-[acyl-carrier protein] reductase: LSG31_13805, fabG.
27. (3R)-3-Hydroxypalmitoyl-[acyl-carrier protein] => trans-Hexadec-2-enoyl-[acp]. (3R)-3-Hydroxypalmitoyl-[acyl-carrier protein] <=> trans-Hexadec-2-enoyl-[acp] + H2O (R04544, EC 4.2.1.59). Catalysed by 3-hydroxyacyl-[acyl-carrier-protein] dehydratase: fabZ.
28. trans-Hexadec-2-enoyl-[acp] => Hexadecanoyl-[acp]. Hexadecanoyl-[acp] + NAD+ <=> trans-Hexadec-2-enoyl-[acp] + NADH + H+ (R04969, EC 1.3.1.9). Catalysed by enoyl-[acyl-carrier protein] reductase I: fabI. Alternatively: Hexadecanoyl-[acp] + NADP+ <=> trans-Hexadec-2-enoyl-[acp] + NADPH + H+ (R04970, EC 1.3.1.10, 1.3.1.104). Catalysed by enoyl-[acyl-carrier protein] reductase I: fabI; enoyl-[acyl-carrier protein] reductase III: fabL.

beta-Oxidation (module M00087, complete in this genome):
1. Palmitoyl-CoA => trans-Hexadec-2-enoyl-CoA. Palmitoyl-CoA + FAD <=> trans-Hexadec-2-enoyl-CoA + FADH2 (R01279, EC 1.3.8.7). Catalysed by acyl-CoA dehydrogenase: LSG31_17410.
2. trans-Hexadec-2-enoyl-CoA <=> (S)-3-Hydroxyhexadecanoyl-CoA. (S)-3-Hydroxyhexadecanoyl-CoA <=> trans-Hexadec-2-enoyl-CoA + H2O (R04738, EC 4.2.1.17). Catalysed by enoyl-CoA hydratase: LSG31_10175.
3. (S)-3-Hydroxyhexadecanoyl-CoA <=> 3-Oxopalmitoyl-CoA. Reaction R04737.
4. 3-Oxopalmitoyl-CoA <=> Tetradecanoyl-CoA + Acetyl-CoA. Reaction R03991.
5. Tetradecanoyl-CoA => trans-Tetradec-2-enoyl-CoA. Tetradecanoyl-CoA + FAD <=> trans-Tetradec-2-enoyl-CoA + FADH2 (R03990, EC 1.3.8.7). Catalysed by acyl-CoA dehydrogenase: LSG31_17410.
6. trans-Tetradec-2-enoyl-CoA <=> (S)-3-Hydroxytetradecanoyl-CoA. (S)-3-Hydroxytetradecanoyl-CoA <=> trans-Tetradec-2-enoyl-CoA + H2O (R04740, EC 4.2.1.17). Catalysed by enoyl-CoA hydratase: LSG31_10175.
7. (S)-3-Hydroxytetradecanoyl-CoA <=> 3-Oxotetradecanoyl-CoA. Reaction R04739.
8. 3-Oxotetradecanoyl-CoA <=> Lauroyl-CoA + Acetyl-CoA. Reaction R03858.
9. Lauroyl-CoA => 2-trans-Dodecenoyl-CoA. Lauroyl-CoA + FAD <=> 2-trans-Dodecenoyl-CoA + FADH2 (R03857, EC 1.3.8.7). Catalysed by acyl-CoA dehydrogenase: LSG31_17410.
10. 2-trans-Dodecenoyl-CoA <=> (S)-3-Hydroxydodecanoyl-CoA. (S)-3-Hydroxydodecanoyl-CoA <=> 2-trans-Dodecenoyl-CoA + H2O (R04170, EC 4.2.1.17). Catalysed by enoyl-CoA hydratase: LSG31_10175.
11. (S)-3-Hydroxydodecanoyl-CoA <=> 3-Oxododecanoyl-CoA. Reaction R04741.
12. 3-Oxododecanoyl-CoA <=> Decanoyl-CoA + Acetyl-CoA. Reaction R04742.
13. Decanoyl-CoA => trans-Dec-2-enoyl-CoA. Decanoyl-CoA + FAD <=> trans-Dec-2-enoyl-CoA + FADH2 (R04754, EC 1.3.8.7). Catalysed by acyl-CoA dehydrogenase: LSG31_17410.
14. trans-Dec-2-enoyl-CoA <=> (S)-Hydroxydecanoyl-CoA. (S)-Hydroxydecanoyl-CoA <=> trans-Dec-2-enoyl-CoA + H2O (R04744, EC 4.2.1.17). Catalysed by enoyl-CoA hydratase: LSG31_10175.
15. (S)-Hydroxydecanoyl-CoA <=> 3-Oxodecanoyl-CoA. Reaction R04743.
16. 3-Oxodecanoyl-CoA <=> Octanoyl-CoA + Acetyl-CoA. Reaction R03778.
17. Octanoyl-CoA => trans-Oct-2-enoyl-CoA. Octanoyl-CoA + FAD <=> trans-Oct-2-enoyl-CoA + FADH2 (R03777, EC 1.3.8.7). Catalysed by acyl-CoA dehydrogenase: LSG31_17410.
18. trans-Oct-2-enoyl-CoA <=> (S)-3-Hydroxyoctanoyl-CoA. (S)-3-Hydroxyoctanoyl-CoA <=> trans-Oct-2-enoyl-CoA + H2O (R04746, EC 4.2.1.17). Catalysed by enoyl-CoA hydratase: LSG31_10175.
19. (S)-3-Hydroxyoctanoyl-CoA <=> 3-Oxooctanoyl-CoA. Reaction R04745.
20. 3-Oxooctanoyl-CoA <=> Hexanoyl-CoA + Acetyl-CoA. Reaction R04747.
21. Hexanoyl-CoA => trans-Hex-2-enoyl-CoA. Hexanoyl-CoA + FAD <=> trans-Hex-2-enoyl-CoA + FADH2 (R04751, EC 1.3.8.7). Catalysed by acyl-CoA dehydrogenase: LSG31_17410.
22. trans-Hex-2-enoyl-CoA <=> (S)-Hydroxyhexanoyl-CoA. (S)-Hydroxyhexanoyl-CoA <=> trans-Hex-2-enoyl-CoA + H2O (R04749, EC 4.2.1.17). Catalysed by enoyl-CoA hydratase: LSG31_10175.
23. (S)-Hydroxyhexanoyl-CoA <=> 3-Oxohexanoyl-CoA. Reaction R04748.
24. 3-Oxohexanoyl-CoA <=> Butanoyl-CoA + Acetyl-CoA. Acetyl-CoA + Butanoyl-CoA <=> CoA + 3-Oxohexanoyl-CoA (R01177, EC 2.3.1.9). Catalysed by acetyl-CoA C-acetyltransferase: LSG31_01610, LSG31_04875.
25. Butanoyl-CoA <=> Crotonoyl-CoA. Butanoyl-CoA + FAD <=> FADH2 + Crotonoyl-CoA (R01175, EC 1.3.8.7). Catalysed by acyl-CoA dehydrogenase: LSG31_17410.
26. Crotonoyl-CoA <=> (S)-3-Hydroxybutanoyl-CoA. (S)-3-Hydroxybutanoyl-CoA <=> Crotonoyl-CoA + H2O (R03026, EC 4.2.1.17). Catalysed by enoyl-CoA hydratase: LSG31_10175.
27. (S)-3-Hydroxybutanoyl-CoA <=> Acetoacetyl-CoA. Reaction R01975.
28. Acetoacetyl-CoA <=> Acetyl-CoA. 2 Acetyl-CoA <=> CoA + Acetoacetyl-CoA (R00238, EC 2.3.1.9). Catalysed by acetyl-CoA C-acetyltransferase: LSG31_01610, LSG31_04875.

Further reactions:
Acetyl-CoA => Malonyl-CoA. ATP + Acetyl-CoA + HCO3- <=> ADP + Orthophosphate + Malonyl-CoA (R00742, EC 6.4.1.2). Catalysed by acetyl-CoA carboxylase carboxyl transferase subunit alpha: LSG31_11130; acetyl-CoA carboxylase carboxyl transferase subunit beta: accD (LSG31_11125).
Malonyl-CoA => Malonyl-[acyl-carrier protein]. Malonyl-CoA + Acyl-carrier protein <=> CoA + Malonyl-[acyl-carrier protein] (R01626, EC 2.3.1.39). Catalysed by [acyl-carrier-protein] S-malonyltransferase: fabD (LSG31_15050).
Hexadecanoyl-[acp] => 3-Oxostearoyl-[acp]. Hexadecanoyl-[acp] + Malonyl-[acyl-carrier protein] <=> 3-Oxostearoyl-[acp] + Acyl-carrier protein + CO2 (R07762, EC 2.3.1.179). Catalysed by 3-oxoacyl-[acyl-carrier-protein] synthase II: fabF.
3-Oxostearoyl-[acp] => (3R)-3-Hydroxyoctadecanoyl-[acyl-carrier protein]. 3-Oxostearoyl-[acp] + NADPH + H+ <=> (3R)-3-Hydroxyoctadecanoyl-[acyl-carrier protein] + NADP+ (R07763, EC 1.1.1.100). Catalysed by 3-oxoacyl-[acyl-carrier protein] reductase: LSG31_13805, fabG.
(3R)-3-Hydroxyoctadecanoyl-[acyl-carrier protein] => (2E)-Octadecenoyl-[acp]. (3R)-3-Hydroxyoctadecanoyl-[acyl-carrier protein] <=> (2E)-Octadecenoyl-[acp] + H2O (R07764, EC 2.3.1.-, 4.2.1.-). Catalysed by 3-hydroxyacyl-[acyl-carrier-protein] dehydratase: fabZ.
(2E)-Octadecenoyl-[acp] => Octadecanoyl-[acyl-carrier protein]. (2E)-Octadecenoyl-[acp] + NADH + H+ <=> Octadecanoyl-[acyl-carrier protein] + NAD+ (R07765, EC 1.3.1.9). Catalysed by enoyl-[acyl-carrier protein] reductase I: fabI.

Modules complete in this genome:
Fatty acid biosynthesis, elongation (M00083)
beta-Oxidation (M00087)
